Pathway: Riboflavin metabolism - Escherichia coli 55989 (EAEC)
KEGG pathway eck00740
Organism: Escherichia coli 55989 (EAEC) (Prokaryotes > Bacteria > Enterobacteria > Escherichia)
Genes are placed on KEGG's reference pathway by orthology. The organism may not use every step.
Class: Metabolism > Metabolism of cofactors and vitamins

[Riboflavin biosynthesis, plants and bacteria, GTP => riboflavin/FMN/FAD (module M00125, complete in this genome)]
1. GTP => 2,5-Diamino-6-(5-phospho-D-ribosylamino)pyrimidin-4(3H)-one. GTP + 4 H2O <=> Formate + 2,5-Diamino-6-(5-phospho-D-ribosylamino)pyrimidin-4(3H)-one + 2 Orthophosphate (R00425, EC 3.5.4.25). Catalysed by GTP cyclohydrolase II: ribA (EC55989_1438).
2. 2,5-Diamino-6-(5-phospho-D-ribosylamino)pyrimidin-4(3H)-one => 5-Amino-6-(5'-phosphoribosylamino)uracil. 2,5-Diamino-6-(5-phospho-D-ribosylamino)pyrimidin-4(3H)-one + H2O <=> 5-Amino-6-(5'-phosphoribosylamino)uracil + Ammonia (R03459, EC 3.5.4.26). Catalysed by diaminohydroxyphosphoribosylaminopyrimidine deaminase / 5-amino-6-(5-phosphoribosylamino)uracil reductase: ribD (EC55989_0424).
3. 5-Amino-6-(5'-phosphoribosylamino)uracil => 5-Amino-6-(5'-phospho-D-ribitylamino)uracil. 5-Amino-6-(5'-phospho-D-ribitylamino)uracil + NADP+ <=> 5-Amino-6-(5'-phosphoribosylamino)uracil + NADPH + H+ (R03458, EC 1.1.1.193). Catalysed by diaminohydroxyphosphoribosylaminopyrimidine deaminase / 5-amino-6-(5-phosphoribosylamino)uracil reductase: ribD.
4. 5-Amino-6-(5'-phospho-D-ribitylamino)uracil => 5-Amino-6-(1-D-ribitylamino)uracil. 5-Amino-6-(5'-phospho-D-ribitylamino)uracil + H2O <=> 5-Amino-6-(1-D-ribitylamino)uracil + Orthophosphate (R07280, EC 3.1.3.104). Catalysed by FMN hydrolase / 5-amino-6-(5-phospho-D-ribitylamino)uracil phosphatase: ybjI (EC55989_0889); FMN hydrolase / 5-amino-6-(5-phospho-D-ribitylamino)uracil phosphatase: yigB (EC55989_4286).
5. New starting compound: D-Ribulose 5-phosphate => L-3,4-Dihydroxybutan-2-one 4-phosphate. D-Ribulose 5-phosphate <=> L-3,4-Dihydroxybutan-2-one 4-phosphate + Formate (R07281, EC 4.1.99.12). Catalysed by 3,4-dihydroxy 2-butanone 4-phosphate synthase: ribB (EC55989_3457).
6. 5-Amino-6-(1-D-ribitylamino)uracil + L-3,4-Dihydroxybutan-2-one 4-phosphate => 6,7-Dimethyl-8-(D-ribityl)lumazine. 5-Amino-6-(1-D-ribitylamino)uracil + L-3,4-Dihydroxybutan-2-one 4-phosphate <=> 6,7-Dimethyl-8-(D-ribityl)lumazine + 2 H2O + Orthophosphate (R04457, EC 2.5.1.78). Catalysed by 6,7-dimethyl-8-ribityllumazine synthase: ribE (EC55989_0425).
7. 6,7-Dimethyl-8-(D-ribityl)lumazine => Riboflavin. 2 6,7-Dimethyl-8-(D-ribityl)lumazine <=> Riboflavin + 5-Amino-6-(1-D-ribitylamino)uracil (R00066, EC 2.5.1.9). Catalysed by riboflavin synthase: ribC (EC55989_1830).
8. Riboflavin => FMN. ATP + Riboflavin <=> ADP + FMN (R00549, EC 2.7.1.26). Catalysed by riboflavin kinase / FMN adenylyltransferase: ribF (EC55989_0024).
9. FMN => FAD. ATP + FMN <=> Diphosphate + FAD (R00161, EC 2.7.7.2). Catalysed by riboflavin kinase / FMN adenylyltransferase: ribF.

[Further reactions]
FMN => Riboflavin. FMN + H2O <=> Riboflavin + Orthophosphate (R00548, EC 3.1.3.102, 3.1.3.2). Catalysed by 4-phytase / acid phosphatase: appA (EC55989_1088); acid phosphatase (class B): aphA (EC55989_4549); FMN hydrolase / 5-amino-6-(5-phospho-D-ribitylamino)uracil phosphatase: ybjI; FMN hydrolase / 5-amino-6-(5-phospho-D-ribitylamino)uracil phosphatase: yigB.
Riboflavin => Reduced riboflavin. Reduced riboflavin + NADP+ <=> Riboflavin + NADPH + H+ (R05707, EC 1.5.1.41). Catalysed by NAD(P)H-flavin reductase: fre (EC55989_4319).
FMN => Reduced FMN. Reduced FMN + NAD+ <=> FMN + NADH + H+ (R05705, EC 1.5.1.41). Catalysed by NAD(P)H-flavin reductase: fre.
Dimethylallyl phosphate + Reduced FMN => Prenylated FMNH2. Dimethylallyl phosphate + Reduced FMN <=> Prenylated FMNH2 + Orthophosphate (R11225, EC 2.5.1.129). Catalysed by flavin prenyltransferase: ubiX (EC55989_2555), EC55989_3010.
FMN => Reduced FMN. Reduced FMN + NADP+ <=> FMN + NADPH + H+ (R05706, EC 1.5.1.38). Catalysed by FMN reductase: ssuE (EC55989_0986).
Riboflavin => Reduced riboflavin. Reduced riboflavin + NAD+ <=> Riboflavin + NADH + H+ (R09750, EC 1.5.1.41). Catalysed by NAD(P)H-flavin reductase: fre.
Dimethylallyl diphosphate => Dimethylallyl phosphate. Dimethylallyl diphosphate + H2O <=> Dimethylallyl phosphate + Orthophosphate (R12896, EC 3.6.1.-). Catalysed by ADP-ribose diphosphatase: nudF (EC55989_3450); phosphatase NudJ: ymfB (EC55989_1247).
Prenol => Dimethylallyl phosphate. Prenol + ATP <=> Dimethylallyl phosphate + ADP (R12897, EC 2.7.1.-). Catalysed by hydroxyethylthiazole kinase: thiM (EC55989_2359).

[Modules complete in this genome]
Riboflavin biosynthesis, plants and bacteria, GTP => riboflavin/FMN/FAD (M00125)
